# Starch and sucrose metabolism - Streptococcus suis ST1 (serotype 1)
KEGG pathway srp00500
Organism: Streptococcus suis ST1 (serotype 1) (Prokaryotes > Bacteria > Bacilli > Streptococcus)
Genes are placed on KEGG's reference pathway by orthology. The organism may not use every step.
Class: Metabolism > Carbohydrate metabolism

[Glycogen biosynthesis, glucose-1P => glycogen/starch (module M00854, complete in this genome)]
1) D-Glucose 1-phosphate => UDP-glucose. UTP + D-Glucose 1-phosphate <=> Diphosphate + UDP-glucose (R00289, EC 2.7.7.9). Catalysed by UTP--glucose-1-phosphate uridylyltransferase: SSUST1_1940.
2) UDP-glucose => Amylose. Reaction R00292. No gene is listed for this step.
3) From the substrate of step 1: D-Glucose 1-phosphate => ADP-glucose. ATP + D-Glucose 1-phosphate <=> Diphosphate + ADP-glucose (R00948, EC 2.7.7.27). Catalysed by glucose-1-phosphate adenylyltransferase: SSUST1_0929, glgC (SSUST1_0930).
4) ADP-glucose => Amylose. ADP-glucose + Amylose <=> ADP + Amylose (R02421, EC 2.4.1.21). Catalysed by starch synthase: SSUST1_0928.
5) Amylose <=> Starch (R02110, EC 2.4.1.18). Catalysed by 1,4-alpha-glucan branching enzyme: glgB (SSUST1_0927).

[Glycogen degradation, glycogen => glucose-6P (module M00855, complete in this genome)]
1) Starch => D-Glucose 1-phosphate. Starch + Orthophosphate <=> Amylose + D-Glucose 1-phosphate (R02111, EC 2.4.1.1). Catalysed by glycogen phosphorylase: SSUST1_1295, glgP (SSUST1_0392); 4-alpha-glucanotransferase: SSUST1_2026; pullulanase: SSUST1_2032.
2) D-Glucose 1-phosphate <=> D-Glucose 6-phosphate (R08639, EC 5.4.2.2). Catalysed by phosphoglucomutase: SSUST1_1130.

[Further reactions]
- D-Glucose => D-Glucose 6-phosphate. ATP + D-Glucose <=> ADP + D-Glucose 6-phosphate (R00299, EC 2.7.1.2). Catalysed by glucokinase: glkA (SSUST1_1005).
- D-Glucose 6-phosphate <=> D-Fructose 6-phosphate (R00771, EC 5.3.1.9). Catalysed by glucose-6-phosphate isomerase: pgi (SSUST1_1948).
- alpha,alpha'-Trehalose 6-phosphate => D-Glucose + D-Glucose 6-phosphate. H2O + alpha,alpha'-Trehalose 6-phosphate <=> D-Glucose + D-Glucose 6-phosphate (R00837, EC 3.2.1.93). Catalysed by trehalose-6-phosphate hydrolase: SSUST1_0227.
- alpha,alpha-Trehalose => alpha,alpha'-Trehalose 6-phosphate. alpha,alpha-Trehalose + Protein N(pi)-phospho-L-histidine <=> alpha,alpha'-Trehalose 6-phosphate + Protein histidine (R02780, EC 2.7.1.201). Catalysed by trehalose PTS system EIIBC or EIIBCA component: SSUST1_0228.
- Cellobiose => D-Glucose. Cellobiose + H2O <=> 2 D-Glucose (R00306, EC 3.2.1.21). Catalysed by beta-glucosidase: SSUST1_2041, SSUST1_2039.
- Cellobiose => 6-Phospho-beta-D-glucosyl-(1,4)-D-glucose. Protein N(pi)-phospho-L-histidine + Cellobiose <=> Protein histidine + 6-Phospho-beta-D-glucosyl-(1,4)-D-glucose (R11172, EC 2.7.1.205). Catalysed by cellobiose PTS system EIIA component: SSUST1_1113, SSUST1_1970; cellobiose PTS system EIIB component: SSUST1_1112, SSUST1_1971; cellobiose PTS system EIIC component: SSUST1_1111, SSUST1_1968.
- 6-Phospho-beta-D-glucosyl-(1,4)-D-glucose => D-Glucose 6-phosphate + D-Glucose. 6-Phospho-beta-D-glucosyl-(1,4)-D-glucose + H2O <=> D-Glucose + D-Glucose 6-phosphate (R00839, EC 3.2.1.86). Catalysed by 6-phospho-beta-glucosidase: SSUST1_1975; 6-phospho-beta-glucosidase: SSUST1_1974, SSUST1_0195, SSUST1_1388.
- Cellodextrin => Cellobiose + D-Glucose. Cellodextrin + (n-2) H2O <=> (n-2) D-Glucose + Cellobiose (R02887, EC 3.2.1.21). Catalysed by beta-glucosidase: SSUST1_2041, SSUST1_2039.
- Maltose => Maltose 6'-phosphate. Protein N(pi)-phospho-L-histidine + Maltose <=> Protein histidine + Maltose 6'-phosphate (R04111, EC 2.7.1.208). Catalysed by maltose PTS system EIICB or EIICBA component: SSUST1_0396.
- Maltose 6'-phosphate => Maltose. Maltose 6'-phosphate + H2O <=> Maltose + Orthophosphate (R10486, EC 3.1.3.90). Catalysed by maltose 6'-phosphate phosphatase: SSUST1_0395.
- Maltose => D-Glucose + Amylose. Amylose + n D-Glucose <=> n Maltose (R05196, EC 2.4.1.25). Catalysed by 4-alpha-glucanotransferase: SSUST1_2026.
- Sucrose => D-Glucose + D-Fructose. Sucrose + H2O <=> D-Fructose + D-Glucose (R00801, EC 3.2.1.26). Catalysed by beta-fructofuranosidase: SSUST1_0622, SSUST1_1703.
- D-Fructose => D-Fructose 6-phosphate. ATP + D-Fructose <=> ADP + D-Fructose 6-phosphate (R00760, EC 2.7.1.4). Catalysed by fructokinase: SSUST1_1701.
- Sucrose => Sucrose 6-phosphate. Sucrose + Protein N(pi)-phospho-L-histidine <=> Sucrose 6-phosphate + Protein histidine (R00811, EC 2.7.1.211). Catalysed by sucrose PTS system EIIBCA or EIIBC component: scrA (SSUST1_1702).
- Sucrose 6-phosphate => D-Fructose + D-Glucose 6-phosphate. Sucrose 6-phosphate + H2O <=> D-Fructose + D-Glucose 6-phosphate (R03921, EC 3.2.1.26). Catalysed by beta-fructofuranosidase: SSUST1_0622, SSUST1_1703.
- beta-D-Glucoside => D-Glucose. beta-D-Glucoside + H2O <=> D-Glucose + ROH (R03527, EC 3.2.1.21). Catalysed by beta-glucosidase: SSUST1_2041, SSUST1_2039.

[Modules complete in this genome]
- Glycogen degradation, glycogen => glucose-6P (M00855)
- Glycogen biosynthesis, glucose-1P => glycogen/starch (M00854)
